Galactose metabolism in Methanosarcina acetivorans C2A
Subsystem of Published model iMB745, a genome-scale metabolic model of Methanosarcina acetivorans C2A. It holds 1 reaction and 1 gene.
The model file names no subsystems; reactions are grouped by the subsystem or pathway that their identifiers have in BiGG, VMH, KEGG or MetaCyc, so a group may be only a fragment of its pathway.

reaction | equation | compartment | EC | gene rule | PMID
Galactose 1 phosphate uridylyltransferase | gal1p + h + utp <-> ppi + udpgal | cytoplasm | 2.7.7.10, 2.7.7.64 | MA_RS19180 [MA3680] | -